A KEGG organism pathway
Organism: Burkholderia glumae LMG 2196 = ATCC 33617 (Prokaryotes > Bacteria > Betaproteobacteria > Burkholderia)
Projected from a reference pathway through KEGG orthologs, so not all of it need apply to this organism.
Only part of this genome's gene assignments is listed here.

## Reactions
* Perillyl aldehyde => Perillic acid. Perillyl aldehyde + H2O + NAD+ <=> Perillic acid + NADH + H+ (R06366, EC 1.2.1.3). Catalysed by aldehyde dehydrogenase (NAD+): KS03_238.

Name of this pathway: Limonene and pinene degradation - Burkholderia glumae LMG 2196 = ATCC 33617
KEGG pathway bgu00903
Class: Metabolism > Metabolism of terpenoids and polyketides
